Glycine, serine and threonine metabolism in Saccharomyces cerevisiae S288C
Subsystem of Model Exported from COBRA Toolbox (hongzhonglu/yeast_GEM_multi_omics_analysis), a genome-scale metabolic model of Saccharomyces cerevisiae S288C. It holds 27 reactions and 22 genes.

reaction | equation | compartment | EC | gene rule | PMID
r_0215: aspartate kinase | ATP + L-aspartate => 4-phospho-L-aspartate + ADP | cytoplasm | - | HOM3 | -
r_0219: aspartate-semialdehyde dehydrogenase | 4-phospho-L-aspartate + H+ + NADPH => L-aspartate 4-semialdehyde + NADP(+) + phosphate | cytoplasm | - | HOM2 | -
r_0546: homoserine dehydrogenase (NADH) | H+ + L-aspartate 4-semialdehyde + NADH => L-homoserine + NAD | cytoplasm | - | HOM6 | -
r_0548: homoserine kinase | ATP + L-homoserine => ADP + H+ + O-phospho-L-homoserine | cytoplasm | - | THR1 | -
r_1041: threonine synthase | H2O + O-phospho-L-homoserine => L-threonine + phosphate | cytoplasm | - | THR4 | -
r_0692: L-threonine deaminase | L-threonine => 2-oxobutanoate + ammonium | cytoplasm | - | CHA1 | -
r_1040: threonine aldolase | L-threonine => acetaldehyde + L-glycine | cytoplasm | - | GLY1 | -
r_0502: glycine hydroxymethyltransferase | L-serine + THF <=> 5,10-methylenetetrahydrofolate + H2O + L-glycine | cytoplasm | - | SHM2 | -
r_0547: homoserine dehydrogenase (NADP) | H+ + L-aspartate 4-semialdehyde + NADPH => L-homoserine + NADP(+) | cytoplasm | - | HOM6 | -
r_0676: L-allo-threonine dehydrogenase | L-allothreonine + NADP(+) <=> H+ + L-2-amino-3-oxobutanoate + NADPH | cytoplasm | - | ORA1 | -
r_0500: glycine C-acetyltransferase | CoA + L-2-amino-3-oxobutanoate => acetyl-CoA + L-glycine | cytoplasm | - | - | -
r_1872: L-2-amino-3-oxobutanoate decarboxylation (spontaneous) | H+ + L-2-amino-3-oxobutanoate => aminoacetone + CO2 | cytoplasm | - | - | -
r_0200: Aminoacetone:oxygen oxidoreductase(deaminating)(flavin-containing) | aminoacetone + H2O + oxygen => ammonium + hydrogen peroxide + methylglyoxal | cytoplasm | - | - | -
r_0690: L-serine dehydrogenase | L-serine + NADP(+) => H+ + L-alpha-formylglycine + NADPH | cytoplasm | - | ORA1 | -
r_0503: glycine hydroxymethyltransferase | L-serine + THF <=> 5,10-methylenetetrahydrofolate + H2O + L-glycine | cytoplasm | - | SHM1 | -
r_0501: glycine cleavage system | L-glycine + NAD + THF => 5,10-methylenetetrahydrofolate + ammonium + CO2 + NADH | cytoplasm | - | GCV3 and GCV1 and LPD1 and GCV2 | -
r_0505: glycine-cleavage complex (lipoamide) | dihydrolipoamide + NAD => H+ + lipoamide + NADH | cytoplasm | - | (GCV3 and GCV1 and LPD1 and GCV2) or (KGD2 and LPD1 and KGD1) | -
r_0675: L-allo-threonine aldolase | L-allothreonine => acetaldehyde + L-glycine | cytoplasm | - | GLY1 | -
r_0693: L-threonine deaminase | L-threonine => 2-oxobutanoate + ammonium | cytoplasm | - | ILV1 | -
r_0891: phosphoglycerate dehydrogenase | 3-phosphonato-D-glycerate(3-) + NAD => 3-phospho-hydroxypyruvate + H+ + NADH | cytoplasm | - | SER3 or SER33 | -
r_0918: phosphoserine transaminase | 3-phospho-hydroxypyruvate + L-glutamate => 2-oxoglutarate + 3-phospho-serine | cytoplasm | - | SER1 | -
r_4570: phosphoglycerate dehydrogenase | NAD + 2-hydroxyglutarate <=> 2-oxoglutarate + H+ + NADH | cytoplasm | - | SER33 or SER3 | -
r_0917: phosphoserine phosphatase (L-serine) | 3-phospho-serine + H2O => L-serine + phosphate | cytoplasm | - | SER2 | -
r_0309: cystathionine beta-synthase | L-homocysteine + L-serine => H2O + L-cystathionine | cytoplasm | - | CYS4 | -
r_0689: L-serine deaminase | L-serine => ammonium + pyruvate | cytoplasm | - | CHA1 | -
r_4344: acid phosphatase / phosphotransferase | H2O + O-phospho-L-threonine => L-threonine + phosphate | cytoplasm | - | - | -
r_4407: D-O-Phosphoserine phosphohydrolase | H2O + O-phosphonatooxy-D-serine(2-) <=> phosphate + D-Serine | cytoplasm | - | - | -